reduced_model_S19 (LewisLabUCSD/iCHO3K): FATTY ACID METABOLISM (part 2 of 7)
Organism: an organism or community that the file does not name
1299 reactions and 130 genes.

- CoA + (7Z)-3-oxohexadecenoyl-CoA(4-) => acetyl-coa + (5Z)-tetradecenoyl-CoA(4-) in the mitochondrion. acetyl-CoA C-acyltransferase (n-7,C16:1), encoded by Acaa2 or Hadhb.
- CoA + 3-oxo-(9Z)-octadecenoyl-CoA => acetyl-coa + hexadec-2-enoyl-CoA in the mitochondrion. acetyl-CoA C-acyltransferase (n-c18:1(n-7)), encoded by Acaa2 or Hadhb or Scp2.
- h2o + cis-vaccenoyl CoA => CoA + H+ + trans-vaccenate in the mitochondrion. acyl-coenzyme A thioesterase (n-C18:1CoA), encoded by Acot7 or Acot11 or Acot13 or Them4 or Them5.
- h2o + CoA + NAD+ + FAD + cis-vaccenoyl CoA => acetyl-coa + H+ + NADH + FADH2 + 9e-hexadecenoyl coenzyme a in the mitochondrion. Beta oxidation fatty acid, encoded by (Acadl or Acadvl) and Hadha and Hadhb.
- h2o + CoA + NAD+ + FAD + 9e-hexadecenoyl coenzyme a => acetyl-coa + H+ + NADH + FADH2 + cis-7-tetradecenoyl-CoA in the mitochondrion. Beta oxidation fatty acid, encoded by (Acadvl or Acadl) and Hadha and Hadhb.
- h2o + CoA + NAD+ + FAD + cis-vaccenoyl CoA => acetyl-coa + H+ + NADH + FADH2 + hexadec-2-enoyl-CoA in the mitochondrion. Fatty Acid Beta Oxidation (C18:1->C16:1), Mitochondrial, encoded by (Acadl or Acadvl) and Hadha and Hadhb.
- cis,cis,cis-3,6,9-dodecatrienoyl-coa => (2e,6z,9z)-dodecatrienoyl-coa in the peroxisome. Isomerization (C12:3), Peroxisomal, encoded by Ehhadh or Eci2.
- h2o + (2e,6z,9z)-dodecatrienoyl-coa <=> (S)-3-hydroxy-(6Z,9Z)-dodecadienoyl-CoA in the peroxisome. 3-hydroxyacyl-CoA dehydratase (n-3,C12:3), encoded by Hsd17b4 or Ehhadh.
- NAD+ + (S)-3-hydroxy-(6Z,9Z)-dodecadienoyl-CoA => H+ + NADH + (S)-3-hydroxy-(6Z,9Z)-dodecadienoyl-CoA in the peroxisome. 3-hydroxyacyl-CoA dehydrogenase (n-3,C12:3), encoded by Hsd17b4 or Ehhadh.
- CoA + (S)-3-hydroxy-(6Z,9Z)-dodecadienoyl-CoA => acetyl-coa + (4z,7z)-decadienoyl-coa in the peroxisome. acetyl-CoA C-acyltransferase (n-3,C12:3), encoded by LOC100754813 or LOC100753943.
- h2o + CoA + NAD+ + (2e,6z,9z)-dodecatrienoyl-coa => H+ + acetyl-coa + NADH + (4z,7z)-decadienoyl-coa in the peroxisome. Fatty Acid Beta Oxidation (C12:3->C10:2), Peroxisomal, encoded by (Hsd17b4 or Ehhadh) and (Scp2 or LOC100753943 or LOC100754813).
- CoA + 3-oxo-(6Z,9Z,12Z,15Z)-ocatadecatetraenoyl-CoA => acetyl-coa + 4z,7z,10z-hexadecatrienoyl coenzyme a in the peroxisome. acetyl-CoA C-acyltransferase (n-6,C18:3), encoded by LOC100754813 or LOC100753943 or Scp2.
- o2 + 4z,7z,10z-hexadecatrienoyl coenzyme a => hydrogen peroxide + (2Z,4Z,7Z,10Z)-hexadecatetraenoyl-CoA in the peroxisome. acyl-CoA oxidase (n-6,C16:3), encoded by Acox1.
- H+ + NADPH + (2Z,4Z,7Z,10Z)-hexadecatetraenoyl-CoA <=> NADP+ + 3z,7z,10z-hexadecatrienoyl coenzyme a in the peroxisome. 2,4 Dienoyl-CoA reductase (n-6,C16:3), encoded by Decr2 or Pecr.
- trans,cis,cis-2,7,10-hexadecatrienoyl-coa <=> 3z,7z,10z-hexadecatrienoyl coenzyme a in the peroxisome. Dodecenoyl-CoA isomerase (n-6,C16:3), encoded by Eci2 or Ehhadh.
- H+ + NADPH + (2Z,4Z,7Z,10Z)-hexadecatetraenoyl-CoA => NADP+ + 3,7,10-hexadecatrienoyl coenzyme a in the peroxisome. Fatty Acid Beta Oxidation (C16:4->C16:3), Peroxisomal, encoded by Decr2.
- 3,7,10-hexadecatrienoyl coenzyme a => 2,7,10-hexadecatrienoyl coenzyme a in the peroxisome. Isomerization (C16:3), Peroxisomal, encoded by Ehhadh or Eci2.
- h2o + CoA + NAD+ + 2,7,10-hexadecatrienoyl coenzyme a => H+ + acetyl-coa + NADH + cis,cis-myristo-5,8-dienoyl coenzyme a in the peroxisome. Fatty Acid Beta Oxidation (C16:3->C14:2), Peroxisomal, encoded by Ehhadh and Hsd17b4 and LOC100754813.
- o2 + cis,cis-myristo-5,8-dienoyl coenzyme a => hydrogen peroxide + trans-2-cis,cis-5,8-tetradecatrienoyl coenzyme a in the peroxisome. acyl-CoA oxidase (n-6,C14:2), encoded by Acox1.
- h2o + trans-2-cis,cis-5,8-tetradecatrienoyl coenzyme a <=> 3(s)-hydroxy-5z,8z-tetradecadienoyl coenzyme a in the peroxisome. 3-hydroxyacyl-CoA dehydratase (n-6,C14:2), encoded by Hsd17b4 or Ehhadh.
- NAD+ + 3(s)-hydroxy-5z,8z-tetradecadienoyl coenzyme a => H+ + NADH + 3-oxo-cis,cis-5,8-tetradecadienoyl-coa in the peroxisome. 3-hydroxyacyl-CoA dehydrogenase (n-6,C14:2), encoded by Hsd17b4 or Ehhadh.
- CoA + 3-oxo-cis,cis-5,8-tetradecadienoyl-coa => acetyl-coa + cis,cis-3,6-dodecadienoyl coenzyme a in the peroxisome. acetyl-CoA C-acyltransferase (n-6,C14:2), encoded by LOC100754813 or LOC100753943.
- (2-trans,6-cis)-dodeca-2,6-dienoyl-CoA <=> cis,cis-3,6-dodecadienoyl coenzyme a in the peroxisome. Dodecenoyl-CoA isomerase (n-6,C14:2), encoded by Eci2 or Ehhadh.
- cis,cis-3,6-dodecadienoyl coenzyme a => 2,6-dodecadienoyl coenzyme a in the peroxisome. Isomerization (C12:2), Peroxisomal, encoded by Ehhadh or Eci2.
- h2o + CoA + NAD+ + 2,6-dodecadienoyl coenzyme a => H+ + acetyl-coa + NADH + 4-cis-decenoyl-coa (c10:1 fatty acyl-coa, derived from c18:2) in the peroxisome. Fatty Acid Beta Oxidation (C12:2->C10:1), Peroxisomal, encoded by Ehhadh and Hsd17b4 and LOC100754813.
- o2 + 4-cis-decenoyl-coa (c10:1 fatty acyl-coa, derived from c18:2) => hydrogen peroxide + 2-trans-4-cis-decadienoyl-coa in the peroxisome. acyl-CoA oxidase (n-6,C10:1), encoded by Acox1.
- H+ + NADPH + 2-trans-4-cis-decadienoyl-coa <=> NADP+ + trans-3-decenoyl-CoA in the peroxisome. 2,4 Dienoyl-CoA reductase (n-6,C10:1), encoded by Decr2 or Pecr.
- trans-dec-2-enoyl-coa <=> trans-3-decenoyl-CoA in the peroxisome. Dodecenoyl-CoA isomerase (n-6,C10:1), encoded by Eci2 or Ehhadh.
- o2 + 2 H+ + cis,cis-3,6-dodecadienoyl coenzyme a => hydrogen peroxide + (2-trans,6-cis)-dodeca-2,6-dienoyl-CoA in the peroxisome. Dodecenoyl Coenzyme A Isomerase, encoded by Ehhadh or Eci1 or Eci2.
- h2o + (2-trans,6-cis)-dodeca-2,6-dienoyl-CoA <=> (3s)-3-hydroxydodec-cis-6-enoyl-coa in the peroxisome. 3-hydroxyacyl-CoA dehydratase (n-6,C12:2), encoded by Hsd17b4 or Ehhadh.
- NAD+ + (3s)-3-hydroxydodec-cis-6-enoyl-coa => H+ + NADH + 3-oxolaur-6-cis-enoyl-coa in the peroxisome. 3-hydroxyacyl-CoA dehydrogenase (n-6,C12:1), encoded by Hsd17b4 or Ehhadh.
- CoA + 3-oxolaur-6-cis-enoyl-coa => acetyl-coa + 4-cis-decenoyl-coa (c10:1 fatty acyl-coa, derived from c18:2) in the peroxisome. acetyl-CoA C-acyltransferase (n-6,C12:1), encoded by LOC100754813 or LOC100753943.
- h2o + 2e,7z,10z,13z,16z-docosapentaenoyl-coa <=> 3(s)-hydroxy-cis-15-tetracosaenoyl-coa in the peroxisome. 3-hydroxyacyl-CoA dehydratase (n-6,C22:4), encoded by Hsd17b4 or Ehhadh.
- NAD+ + 3(s)-hydroxy-cis-15-tetracosaenoyl-coa => H+ + NADH + 3-oxo-cis-15-tetracosaenoyl-coa in the peroxisome. 3-hydroxyacyl-CoA dehydrogenase (n-6,C22:4), encoded by Hsd17b4 or Ehhadh.
- CoA + 3-oxo-cis-15-tetracosaenoyl-coa => acetyl-coa + c20:4-coa in the peroxisome. acetyl-CoA C-acyltransferase (n-6,C22:4), encoded by LOC100754813 or LOC100753943.
- o2 + c20:4-coa => hydrogen peroxide + 2-trans-cis,cis,cis,cis-4,8,11,14-eicosapentaenoyl-coa in the peroxisome. acyl-CoA oxidase (n-6,C20:4), encoded by Acox1.
- h2o + 2-trans-cis,cis,cis,cis-4,8,11,14-eicosapentaenoyl-coa <=> (S)-3-hyroxy-(5Z,8Z,11Z,14Z)-eicosatetraenoyl-CoA in the peroxisome. 3-hydroxyacyl-CoA dehydratase (n-6,C20:4), encoded by Hsd17b4 or Ehhadh.
- NAD+ + (S)-3-hyroxy-(5Z,8Z,11Z,14Z)-eicosatetraenoyl-CoA => H+ + NADH + 3-oxo-(5Z,8Z,11Z,14Z)-eicosatetraenoyl-CoA in the peroxisome. 3-hydroxyacyl-CoA dehydrogenase (n-6,C20:4), encoded by Hsd17b4 or Ehhadh.
- CoA + 3-oxo-(5Z,8Z,11Z,14Z)-eicosatetraenoyl-CoA => acetyl-coa + (3Z,6Z,9Z,12Z)-octadecatetraenoyl-CoA in the peroxisome. acetyl-CoA C-acyltransferase (n-6,C20:4), encoded by LOC100754813 or LOC100753943.
- (2Z,6Z,9Z,12Z)-octadecatetraenoyl-CoA <=> (3Z,6Z,9Z,12Z)-octadecatetraenoyl-CoA in the peroxisome. Dodecenoyl-CoA isomerase (n-3,C18:4), encoded by Eci2 or Ehhadh.
- (3Z,6Z,9Z,12Z)-octadecatetraenoyl-CoA => (2Z,6Z,9Z,12Z)-octadecatetraenoyl-CoA in the peroxisome. Isomerization (C18:4), Peroxisomal, encoded by Ehhadh or Eci2.
- o2 + c20:4-coa => hydrogen peroxide + 2-trans-cis,cis,cis,cis-4,8,11,14-eicosapentaenoyl coenzyme a in the peroxisome. Acyl Coenzyme A Oxidase, encoded by Acox3 or Acox1.
- H+ + NADPH + 2-trans-cis,cis,cis,cis-4,8,11,14-eicosapentaenoyl coenzyme a <=> NADP+ + trans-3-cis-8,11,14-eicosatetraenoyl coenzyme a in the peroxisome. 2,4-Dienoyl Coenzyme A Reductase (NADPH), encoded by Decr2.
- (2E,8Z,11Z,14Z)-icosatetraenoyl-CoA(4-) <=> trans-3-cis-8,11,14-eicosatetraenoyl coenzyme a in the peroxisome. Dodecenoyl Coenzyme A Isomerase, encoded by Eci2 or Ehhadh.
- c20:4-coa + l-carnitine => CoA + c20:4 carnitine in the peroxisome. arachidonoyl-CoA:L-carnitine O-arachidonoyltransferase, encoded by Cpt1a and Cpt2.
- CoA + 3-oxo-cis-15-tetracosaenoyl-coa => acetyl-coa + Docosenoyl-CoA in the peroxisome. Acetyl Coenzyme A C-Acyltransferase, encoded by LOC100754813.
- o2 + Docosenoyl-CoA => hydrogen peroxide + trans,cis-2,13-docosadienoyl-coa in the peroxisome. acyl-CoA oxidase (n-9,C22:1), encoded by Acox1.
- h2o + trans,cis-2,13-docosadienoyl-coa <=> 3(s)-hydroxy-13cis-docosenoyl-coa in the peroxisome. 3-hydroxyacyl-CoA dehydratase (n-9,C22:1), encoded by Hsd17b4 or Ehhadh.
- NAD+ + 3(s)-hydroxy-13cis-docosenoyl-coa => H+ + NADH + 3-oxo-13cis-docosenoyl-coa in the peroxisome. 3-hydroxyacyl-CoA dehydrogenase (n-9,C22:1), encoded by Hsd17b4 or Ehhadh.
- CoA + 3-oxo-13cis-docosenoyl-coa => acetyl-coa + cis-13-eicosenoyl-coa in the peroxisome. acetyl-CoA C-acyltransferase (n-9,C22:1), encoded by LOC100754813 or LOC100753943.
- o2 + cis-13-eicosenoyl-coa => hydrogen peroxide + trans,cis-2,11-eicosadienoyl-coa in the peroxisome. acyl-CoA oxidase (n-9,C20:1), encoded by Acox1.
- h2o + trans,cis-2,11-eicosadienoyl-coa <=> 3(s)-hydroxy-11-cis-eicosenoyl-coa in the peroxisome. 3-hydroxyacyl-CoA dehydratase (n-9,C20:1), encoded by Hsd17b4 or Ehhadh.
- NAD+ + 3(s)-hydroxy-11-cis-eicosenoyl-coa => H+ + NADH + (11Z)-3-oxoicosa-11-enoyl-CoA in the peroxisome. 3-hydroxyacyl-CoA dehydrogenase (n-9,C20:1), encoded by Hsd17b4 or Ehhadh.
- CoA + (11Z)-3-oxoicosa-11-enoyl-CoA => acetyl-coa + 9-octadecenoyl coenzyme a in the peroxisome. acetyl-CoA C-acyltransferase (n-9,C20:1), encoded by LOC100754813 or LOC100753943.
- h2o + 9-octadecenoyl coenzyme a => H+ + CoA + octadecenoate (n-c18:1); cis-9-octadecenoate in the peroxisome. peroxisomal acyl-CoA thioesterase (C18:1), encoded by Them5 or LOC100773433.
- CoA + atp c10h12n5o13p3 + octadecenoate (n-c18:1); cis-9-octadecenoate => diphosphate + amp c10h12n5o7p + 9-octadecenoyl coenzyme a in the peroxisome. fatty-acid--CoA ligase (n-C18:1), encoded by Acsl1 or Acsl3 or Acsl4 or Acsl5 or Acsl6 or Acsbg1 or Acsbg2 or LOC100773414.
- CoA + (11Z)-3-oxoicosa-11-enoyl-CoA => acetyl-coa + octadecenoyl-coa (n-c18:1coa) in the peroxisome. Acetyl Coenzyme A C-Acyltransferase, encoded by LOC100754813.
- o2 + octadecenoyl-coa (n-c18:1coa) => hydrogen peroxide + (2E,9Z)-octadecadienoyl-CoA(4-) in the peroxisome. Acyl Coenzyme A Oxidase, encoded by Acox3 or Acox1.
- h2o + (2E,9Z)-octadecadienoyl-CoA(4-) <=> (S)-3-hyroxy-(9Z)-octadecenoyl-CoA in the peroxisome. 3-hydroxyacyl-CoA dehydratase (n-9,C18:1), encoded by Hsd17b4 or Ehhadh.
- NAD+ + (S)-3-hyroxy-(9Z)-octadecenoyl-CoA => H+ + NADH + 3-oxo-(9Z)-octadecenoyl-CoA in the peroxisome. 3-hydroxyacyl-CoA dehydrogenase (n-9,C18:1), encoded by Hsd17b4 or Ehhadh.
- CoA + 3-oxo-(9Z)-octadecenoyl-CoA => acetyl-coa + 7z-hexadecenoyl coenzyme a in the peroxisome. acetyl-CoA C-acyltransferase (n-9,C18:1), encoded by LOC100754813.
- o2 + 7z-hexadecenoyl coenzyme a => hydrogen peroxide + trans,cis-hexadeca-2,7-dienoyl coenzyme a in the peroxisome. acyl-CoA oxidase (n-7,C16:1), encoded by Acox1.
- h2o + trans,cis-hexadeca-2,7-dienoyl coenzyme a <=> (s)-3-hydroxy-7-hexadecenoyl coenzyme a in the peroxisome. 3-hydroxyacyl-CoA dehydratase (n-7,C16:1), encoded by Hsd17b4 or Ehhadh.
- NAD+ + (s)-3-hydroxy-7-hexadecenoyl coenzyme a => H+ + NADH + (7Z)-3-oxohexadecenoyl-CoA(4-) in the peroxisome. 3-hydroxyacyl-CoA dehydrogenase (n-7,C16:1), encoded by Hsd17b4 or Ehhadh.
- CoA + (7Z)-3-oxohexadecenoyl-CoA(4-) => acetyl-coa + (5Z)-tetradecenoyl-CoA(4-) in the peroxisome. acetyl-CoA C-acyltransferase (n-7,C16:1), encoded by LOC100754813.
- o2 + (5Z)-tetradecenoyl-CoA(4-) => hydrogen peroxide + trans,cis-myristo-2,5-dienoyl coenzyme a in the peroxisome. acyl-CoA oxidase (n-5,C14:1), encoded by Acox1.
- h2o + trans,cis-myristo-2,5-dienoyl coenzyme a <=> (3S,5Z)-3-hydroxytetradec-5-enoyl-CoA(4-) in the peroxisome. 3-hydroxyacyl-CoA dehydratase (n-5,C14:1), encoded by Hsd17b4 or Ehhadh.
- NAD+ + (3S,5Z)-3-hydroxytetradec-5-enoyl-CoA(4-) => H+ + NADH + 3-oxomyrist-5-enoyl coenzyme a in the peroxisome. 3-hydroxyacyl-CoA dehydrogenase (n-5,C14:1), encoded by Hsd17b4 or Ehhadh.
- CoA + 3-oxomyrist-5-enoyl coenzyme a => acetyl-coa + 3Z-dodecenoyl-CoA in the peroxisome. acetyl-CoA C-acyltransferase (n-5,C14:1), encoded by LOC100754813.
- trans-dodec-2-enoyl-coa <=> 3Z-dodecenoyl-CoA in the peroxisome. Dodecenoyl-CoA isomerase (n-3,C12:1), encoded by Eci2 or Ehhadh.
- 3Z-dodecenoyl-CoA => trans-dodec-2-enoyl-coa in the peroxisome. Isomerization (C12:1), Peroxisomal, encoded by Ehhadh or Eci2.
- h2o + trans-dodec-2-enoyl-coa <=> (s)-3-hydroxydodecanoyl-coa in the peroxisome. 3-hydroxyacyl-CoA dehydratase (n-C12:0), encoded by Ehhadh.
- NAD+ + (s)-3-hydroxydodecanoyl-coa => H+ + NADH + 3-oxododecanoyl-coa in the peroxisome. 3-hydroxyacyl-CoA dehydrogenase (n-C12:0), encoded by Hsd17b4 or Ehhadh.
- CoA + 3-oxododecanoyl-coa => acetyl-coa + decanoyl-coa (n-c10:0coa) in the peroxisome. acetyl-CoA C-acyltransferase (n-C12:0) (EC 2.3.1.9), encoded by LOC100754813 or LOC100753943.
- h2o + decanoyl-coa (n-c10:0coa) => H+ + CoA + decanoate (n-c10:0) in the peroxisome. peroxisomal acyl-CoA thioesterase (C10:0), encoded by Them5 or LOC100773433.
- CoA + atp c10h12n5o13p3 + decanoate (n-c10:0) <=> diphosphate + amp c10h12n5o7p + decanoyl-coa (n-c10:0coa) in the peroxisome. Fatty acid CoA ligase decanoate peroxisomal (EC 6.2.1.3), encoded by Mecr.
- o2 + decanoyl-coa (n-c10:0coa) => hydrogen peroxide + trans-dec-2-enoyl-coa in the peroxisome. acyl-CoA oxidase (n-C10:0), encoded by Acox3 or Acox1.
- h2o + trans-dec-2-enoyl-coa <=> (s)-3-hydroxydecanoyl-coa in the peroxisome. 3-hydroxyacyl-CoA dehydratase (n-C10:0), encoded by Ehhadh.
- NAD+ + (s)-3-hydroxydecanoyl-coa => H+ + NADH + 3-oxodecanoyl-coa in the peroxisome. (S)-Hydroxydecanoyl-CoA:NAD+ oxidoreductase Fatty acid elongation in mitochondria / Fatty acid metabolism EC:1.1.1.211 EC:1.1.1.35, encoded by Ehhadh.
- CoA + 3-oxodecanoyl-coa => acetyl-coa + octanoyl-coa (n-c8:0coa) in the peroxisome. acetyl-CoA C-acyltransferase (n-C10:0) (EC 2.3.1.16, 2.3.1.9), encoded by LOC100754813 or LOC100753943.
- o2 + octanoyl-coa (n-c8:0coa) => hydrogen peroxide + (2e)-octenoyl coenzyme a in the peroxisome. acyl-CoA oxidase (n-C8:0), encoded by Acox1.
- h2o + (2e)-octenoyl coenzyme a <=> (s)-3-hydroxyoctanoyl-coa in the peroxisome. 3-hydroxyacyl-CoA dehydratase (n-C8:0), encoded by Hsd17b4 or Ehhadh.
- NAD+ + (s)-3-hydroxyoctanoyl-coa => H+ + NADH + 3-oxo-octanoyl coenzyme a in the peroxisome. 3-hydroxyacyl-CoA dehydrogenase (n-C8:0), encoded by Hsd17b4 or Ehhadh.
- CoA + 3-oxo-octanoyl coenzyme a => acetyl-coa + hexanoyl-coa (n-c6:0coa) in the peroxisome. acetyl-CoA C-acyltransferase (n-C8:0), encoded by LOC100754813 or LOC100753943.
- o2 + hexanoyl-coa (n-c6:0coa) => hydrogen peroxide + trans-hex-2-enoyl-coa in the peroxisome. acyl-CoA oxidase (n-C6:0), encoded by Acox1.
- h2o + octanoyl-coa (n-c8:0coa) => H+ + CoA + octanoate (n-c8:0) in the peroxisome. peroxisomal acyl-CoA thioesterase (C8:0), encoded by LOC100761464 or Acot7 or LOC100773433 or LOC100773723.
- CoA + atp c10h12n5o13p3 + octanoate (n-c8:0) => diphosphate + amp c10h12n5o7p + octanoyl-coa (n-c8:0coa) in the peroxisome. fatty-acid--CoA ligase (n-C8:0), encoded by LOC100767739 or LOC100767354 or Acsm3 or Acsf2.
- l-carnitine + octanoyl-coa (n-c8:0coa) => CoA + octanoyl carnitine in the peroxisome. Octanoyl-CoA:L-carnitine O-octanoyltransferase EC:2.3.1.137, encoded by Crot or Crat.
- h2o + (2E,9Z)-octadecadienoyl-CoA(4-) => (s)-3-hydroxy-11-cis-octadecenoyl coenzyme a in the peroxisome. Enoyl Coenzyme A Hydratase, encoded by Ehhadh.
- NAD+ + (s)-3-hydroxy-11-cis-octadecenoyl coenzyme a => H+ + NADH + (11Z)-3-oxooctadecenoyl-CoA in the peroxisome. 3-Hydroxyacyl Coenzyme A Dehydrogenase, encoded by Hsd17b4 or Ehhadh.
- CoA + (11Z)-3-oxooctadecenoyl-CoA => acetyl-coa + hexadec-2-enoyl-CoA in the peroxisome. Acetyl Coenzyme A C-Acyltransferase, encoded by LOC100754813.
- h2o + hexadec-2-enoyl-CoA => H+ + CoA + hexadecenoate (n-c16:1) (n-7) in the peroxisome. peroxisomal acyl-CoA thioesterase (C16:1), encoded by Them5 or LOC100773433.
- CoA + atp c10h12n5o13p3 + hexadecenoate (n-c16:1) (n-7) => diphosphate + amp c10h12n5o7p + hexadec-2-enoyl-CoA in the peroxisome. fatty-acid--CoA ligase (n-C16:1), encoded by Acsl1 or Acsl3 or Acsbg1 or Acsl4 or Acsl6 or LOC100772169 or Acsbg2 or Acsl5 or LOC100773414 or Slc27a3.
- FAD + hexadec-2-enoyl-CoA <=> FADH2 + trans,cis-hexadeca-2,9-dienoyl coenzyme a in the peroxisome. RE2913X, encoded by Acox1 or Acox3.
- h2o + trans,cis-hexadeca-2,9-dienoyl coenzyme a <=> (S)-3-hydroxy-(9Z)-hexadecenoyl-CoA in the peroxisome. Enoyl Coenzyme A Hydratase, encoded by Ehhadh.
- NAD+ + (S)-3-hydroxy-(9Z)-hexadecenoyl-CoA <=> H+ + NADH + 3-ketopalmitoleoyl-CoA in the peroxisome. 3-Hydroxyacyl Coenzyme A Dehydrogenase, encoded by Hsd17b4 or Ehhadh.
- CoA + 3-oxo-13cis-docosenoyl-coa => acetyl-coa + 11z-eicosenoyl coenzyme a in the peroxisome. Acetyl Coenzyme A C-Acyltransferase, encoded by LOC100754813.
- o2 + 11z-eicosenoyl coenzyme a => hydrogen peroxide + trans,cis-2,11-eicosadienoyl-coa in the peroxisome. Acyl Coenzyme A Oxidase, encoded by Acox3 or Acox1.
- NAD+ => H+ + NADH in the peroxisome. 3-hydroxyacyl-CoA dehydrogenase (n-C26:0), encoded by Hsd17b4 or Ehhadh.
- atp c10h12n5o13p3 + 2 H+ + acetate => diphosphate + 5-acetylphosphoadenosine in the cytosol. Acetate--CoA ligase, encoded by Aacs or Acss2.
- CoA + 5-acetylphosphoadenosine => amp c10h12n5o7p + 2 H+ + acetyl-coa in the cytosol. acetyl CoA synthase, encoded by Aacs or Acss2.
- atp c10h12n5o13p3 + acetyl-coa + bicarbonate => H+ + phosphate + adp c10h12n5o10p2 + malonyl coa c24h33n7o19p3s in the cytosol. acetyl-CoA carboxylase (EC 6.4.1.2), encoded by Acaca and Acacb.
- 3 H+ + 2 NADPH + c20:4-coa + malonyl coa c24h33n7o19p3s => h2o + co2 + 2 NADP+ + CoA + adrenyl coenzyme a in the cytosol. fatty-acyl-CoA elongation (n-C20:4CoA), encoded by (Elovl1 or Elovl2 or Elovl4 or Elovl5) and (Hacd1 or Hacd2 or Hacd3 or Hacd4) and Hsd17b12 and Tecr.
- adrenyl coenzyme a + l-carnitine <=> CoA + Docosa-4,7,10,13,16-pentaenoyl carnitine in the cytosol. carnitine O-palmitoyltransferase, encoded by Cpt1c or Cpt1b or Cpt1a.
- Docosa-4,7,10,13,16-pentaenoyl carnitine [cytosol] => Docosa-4,7,10,13,16-pentaenoyl carnitine [mitochondrion]. transport into the mitochondria (carnitine), encoded by Slc25a20.
- CoA + Docosa-4,7,10,13,16-pentaenoyl carnitine => l-carnitine + adrenyl coenzyme a in the mitochondrion. carnitine transferase, encoded by Cpt2.
- FAD + adrenyl coenzyme a => FADH2 + 2e,7z,10z,13z,16z-docosapentaenoyl-coa in the mitochondrion. acyl-CoA dehydrogenase (n-6,C22:4), encoded by Acadvl.
- h2o + 2e,7z,10z,13z,16z-docosapentaenoyl-coa <=> 3(s)-hydroxy-cis-15-tetracosaenoyl-coa in the mitochondrion. 3-hydroxyacyl-CoA dehydratase (n-6,C22:4), encoded by Hadha.
- NAD+ + 3(s)-hydroxy-cis-15-tetracosaenoyl-coa => H+ + NADH + 3-oxo-cis-15-tetracosaenoyl-coa in the mitochondrion. 3-hydroxyacyl-CoA dehydrogenase (n-6,C22:4), encoded by Hadha.
- CoA + 3-oxo-cis-15-tetracosaenoyl-coa => acetyl-coa + c20:4-coa in the mitochondrion. acetyl-CoA C-acyltransferase (n-6,C22:4), encoded by Acaa2 or Hadhb.
- FAD + c20:4-coa => FADH2 + 2-trans-cis,cis,cis,cis-4,8,11,14-eicosapentaenoyl-coa in the mitochondrion. acyl-CoA dehydrogenase (n-6,C20:4), encoded by Acadvl.
- h2o + 2-trans-cis,cis,cis,cis-4,8,11,14-eicosapentaenoyl-coa <=> (S)-3-hyroxy-(5Z,8Z,11Z,14Z)-eicosatetraenoyl-CoA in the mitochondrion. 3-hydroxyacyl-CoA dehydratase (n-6,C20:4), encoded by Hadha.
- NAD+ + (S)-3-hyroxy-(5Z,8Z,11Z,14Z)-eicosatetraenoyl-CoA => H+ + NADH + 3-oxo-(5Z,8Z,11Z,14Z)-eicosatetraenoyl-CoA in the mitochondrion. 3-hydroxyacyl-CoA dehydrogenase (n-6,C20:4), encoded by Hadha.
- CoA + 3-oxo-(5Z,8Z,11Z,14Z)-eicosatetraenoyl-CoA => acetyl-coa + (3Z,6Z,9Z,12Z)-octadecatetraenoyl-CoA in the mitochondrion. acetyl-CoA C-acyltransferase (n-6,C20:4), encoded by Acaa2 or Hadhb.
- (2Z,6Z,9Z,12Z)-octadecatetraenoyl-CoA <=> (3Z,6Z,9Z,12Z)-octadecatetraenoyl-CoA in the mitochondrion. Dodecenoyl-CoA isomerase (n-3,C18:4), encoded by Eci2 or Eci1.
- h2o + CoA + NAD+ + (3Z,6Z,9Z,12Z)-octadecatetraenoyl-CoA => acetyl-coa + H+ + NADH + 4z,7z,10z-hexadecatrienoyl coenzyme a in the mitochondrion. Beta oxidation of long chain fatty acid, encoded by (Acadl or Acadvl) and Hadha and Hadhb.
- 9 h2o + 9 CoA + 9 NAD+ + 5 FAD + c20:4-coa => 10 acetyl-coa + 9 H+ + 9 NADH + 5 FADH2 in the mitochondrion. Beta Oxidation of Long Chain Fatty Acid, encoded by Acads or Acads or Acadm or Acadm.
- h2o + CoA + NAD+ + FAD + c20:4-coa => acetyl-coa + H+ + NADH + FADH2 + (3Z,6Z,9Z,12Z)-octadecatetraenoyl-CoA in the mitochondrion. Beta oxidation of long chain fatty acid, encoded by (Acadvl or Acadl) and Hadha and Hadhb.
- o2 + c20:4-coa => hydrogen peroxide + 2-trans-cis,cis,cis,cis-4,8,11,14-eicosapentaenoyl coenzyme a in the mitochondrion. Acyl Coenzyme A Oxidase, encoded by Acox1.
- H+ + NADPH + 2-trans-cis,cis,cis,cis-4,8,11,14-eicosapentaenoyl coenzyme a => NADP+ + trans-3-cis-8,11,14-eicosatetraenoyl coenzyme a in the mitochondrion. 2, 4-Dienoyl Coenzyme A Reductase (NADPH), encoded by Decr1 or Decr2.
- trans-3-cis-8,11,14-eicosatetraenoyl coenzyme a => (2E,8Z,11Z,14Z)-icosatetraenoyl-CoA(4-) in the mitochondrion. Dodecenoyl Coenzyme A Isomerase, encoded by Ech1 or Eci1 or Eci2.
- h2o + (2E,8Z,11Z,14Z)-icosatetraenoyl-CoA(4-) <=> 3(s)-hydroxy-dihomo-gama-linolenoyl coenzyme a in the mitochondrion. 3-hydroxyacyl-CoA dehydratase (n-6,C20:3), encoded by Hadha.
- NAD+ + 3(s)-hydroxy-dihomo-gama-linolenoyl coenzyme a => H+ + NADH + 3-oxo-dihomo-gama-linolenoyl-coa in the mitochondrion. 3-hydroxyacyl-CoA dehydrogenase (n-6,C20:3), encoded by Hadha.
- CoA + 3-oxo-dihomo-gama-linolenoyl-coa => acetyl-coa + gamma-linolenoyl-coa in the mitochondrion. acetyl-CoA C-acyltransferase (n-6,C20:3), encoded by Acaa2 or Hadhb.
- FAD + gamma-linolenoyl-coa => FADH2 + (2Z,6Z,9Z,12Z)-octadecatetraenoyl-CoA in the mitochondrion. acyl-CoA dehydrogenase (n-6,C18:3), encoded by Acadl or Acadvl or Acad9.
- h2o + (2Z,6Z,9Z,12Z)-octadecatetraenoyl-CoA <=> (S)-3-hydroxy-(6Z,9Z,12Z,15Z)-ocatadecatetraenoyl-CoA in the mitochondrion. 3-hydroxyacyl-CoA dehydratase (n-6,C18:3), encoded by Hadha.
- h2o + (2Z,6Z,9Z,12Z,15Z)-octadecapentenoyl-CoA <=> (S)-3-hydroxy-(6Z,9Z,12Z,15Z)-ocatadecatetraenoyl-CoA in the mitochondrion. 3-hydroxyacyl-CoA dehydratase (n-3,C18:4), encoded by Hadha.
- NAD+ + (S)-3-hydroxy-(6Z,9Z,12Z,15Z)-ocatadecatetraenoyl-CoA => H+ + NADH + 3-oxo-(6Z,9Z,12Z,15Z)-ocatadecatetraenoyl-CoA in the mitochondrion. 3-hydroxyacyl-CoA dehydrogenase (n-6,C18:3), encoded by Hadha.
- h2o + CoA + NAD+ + (2Z,6Z,9Z,12Z)-octadecatetraenoyl-CoA => acetyl-coa + H+ + NADH + 4,7,10-hexadecatrienoyl coenzyme a in the mitochondrion. Fatty Acid Beta Oxidation (C18:4->C16:3), Mitochondrial, encoded by Hadha and Hadhb.
- FAD + 4,7,10-hexadecatrienoyl coenzyme a => FADH2 + (2Z,4Z,7Z,10Z)-hexadecatetraenoyl-CoA in the mitochondrion. Fatty Acid Beta Oxidation (C16:3->C16:4), Mitochondrial, encoded by Acadvl or Acadl.
- h2o + CoA + NAD+ + FAD + gamma-linolenoyl-coa => acetyl-coa + H+ + NADH + FADH2 + 4z,7z,10z-hexadecatrienoyl coenzyme a in the mitochondrion. Beta oxidation of long chain fatty acid, encoded by (Acadl or Acadvl) and Hadha and Hadhb.
- 5 h2o + 5 CoA + 5 NAD+ + 2 o2 + gamma-linolenoyl-coa => 5 acetyl-coa + 5 H+ + 5 NADH + 2 hydrogen peroxide + octanoyl-coa (n-c8:0coa) in the mitochondrion. Beta Oxidation of Fatty Acid, encoded by Acadm or Acads.
- h2o + CoA + NAD+ + FAD + gamma-linolenoyl-coa => acetyl-coa + H+ + NADH + FADH2 + 4,7,10-hexadecatrienoyl coenzyme a in the mitochondrion. Fatty Acid Beta Oxidation (C18:3->C16:3), Mitochondrial, encoded by (Acadl or Acadvl) and Hadha and Hadhb.
- FAD + gamma-linolenoyl-coa => FADH2 + 2e,6z,9z,12z-octadecatetraenoyl coenzyme a in the mitochondrion. Medium-Chain Acyl Coenzyme A Dehydrogenase, encoded by Acadvl or Acadl or Acadm or Acad9.
- h2o + 2e,6z,9z,12z-octadecatetraenoyl coenzyme a => (S)-3-hydroxy-(6Z,9Z,12Z,15Z)-ocatadecatetraenoyl-CoA in the mitochondrion. Enoyl Coenzyme A Hydratase, encoded by Hadha or Echs1.
- 2e,7z,10z,13z,16z-docosapentaenoyl-coa <=> (3Z,7Z,10Z,13Z,16Z)-docosapentaenoyl-CoA in the mitochondrion. Dodecenoyl-CoA isomerase (n-3,C22:5), encoded by Eci2 or Eci1.
- H+ + NADPH + (2Z,4Z,7Z,10Z,13Z,16Z)-docosahexaenoyl-CoA <=> NADP+ + (3Z,7Z,10Z,13Z,16Z)-docosapentaenoyl-CoA in the mitochondrion. 2,4 Dienoyl-CoA reductase (n-3,C22:5), encoded by Decr1.
- h2o + CoA + NAD+ + FAD + adrenyl coenzyme a => acetyl-coa + H+ + NADH + FADH2 + c20:4-coa in the mitochondrion. Beta oxidation of long chain fatty acid, encoded by Acadvl and Hadha and Hadhb.
- 10 h2o + 10 CoA + 10 NAD+ + 6 FAD + adrenyl coenzyme a => 11 acetyl-coa + 10 H+ + 10 NADH + 6 FADH2 in the mitochondrion. Enoyl Coenzyme A Hydratase, encoded by Hsd17b10 or Acadvl or Acadl or Acadm or Echs1 or Hadhb or Acaa2 or Acad9.
- CoA + Docosa-4,7,10,13,16-pentaenoyl carnitine => l-carnitine + docosa-4,7,10,13,16-pentaenoyl coenzyme a in the mitochondrion. carnitine transferase, encoded by Cpt2.
- FAD + docosa-4,7,10,13,16-pentaenoyl coenzyme a => FADH2 + (2Z,4Z,7Z,10Z,13Z,16Z)-docosahexaenoyl-CoA in the mitochondrion. acyl-CoA dehydrogenase (n-3,C22:5), encoded by Acadvl.
- h2o + CoA + NAD+ + NADPH + FAD + docosa-4,7,10,13,16-pentaenoyl coenzyme a => acetyl-coa + NADH + NADP+ + FADH2 + c20:4-coa in the mitochondrion. Beta oxidation of long chain fatty acid, encoded by Acadvl and Hadha and Hadhb and Decr1 and (Eci1 or LOC100773350 or Eci2).
- 2 h2o + 2 CoA + 2 NAD+ + docosa-4,7,10,13,16-pentaenoyl coenzyme a => 2 acetyl-coa + 2 H+ + 2 NADH + gamma-linolenoyl-coa in the mitochondrion. Beta Oxidation of Fatty Acid, encoded by Acadm or Acads.
- h2o + CoA + NAD+ + o2 + docosa-4,7,10,13,16-pentaenoyl coenzyme a => acetyl-coa + H+ + NADH + hydrogen peroxide + timnodonyl coenzyme a in the mitochondrion. Beta Oxidation of Long Chain Fatty Acid, encoded by Acads or Acadm.
- FAD + timnodonyl coenzyme a => FADH2 + (2Z,5Z,8Z,11Z,14Z,17Z)-eicosahexaenoyl-CoA in the mitochondrion. acyl-CoA dehydrogenase (n-3,C20:5), encoded by Acadvl.
- h2o + (2Z,5Z,8Z,11Z,14Z,17Z)-eicosahexaenoyl-CoA <=> (S)-3-hyroxy-(5Z,8Z,11Z,14Z,17Z)-eicosapentaenoyl-CoA in the mitochondrion. 3-hydroxyacyl-CoA dehydratase (n-3,C20:5), encoded by Hadha.
- NAD+ + (S)-3-hyroxy-(5Z,8Z,11Z,14Z,17Z)-eicosapentaenoyl-CoA => H+ + NADH + 3-oxo-(5Z,8Z,11Z,14Z,17Z)-eicosapentaenoyl-CoA in the mitochondrion. 3-hydroxyacyl-CoA dehydrogenase (n-3,C20:5), encoded by Hadha.
- CoA + 3-oxo-(5Z,8Z,11Z,14Z,17Z)-eicosapentaenoyl-CoA => acetyl-coa + (3z,6z,9z,12z,15z)-octadecapentaenoyl-coa (c18:5 fatty acyl-coa, derived from c20:5) in the mitochondrion. acetyl-CoA C-acyltransferase (n-3,C20:5), encoded by Acaa2 or Hadhb.
- (2Z,6Z,9Z,12Z,15Z)-octadecapentenoyl-CoA <=> (3z,6z,9z,12z,15z)-octadecapentaenoyl-coa (c18:5 fatty acyl-coa, derived from c20:5) in the mitochondrion. Dodecenoyl-CoA isomerase (n-3,C18:5), encoded by Eci2 or Eci1.
- h2o + CoA + NAD+ + timnodonyl coenzyme a => acetyl-coa + H+ + NADH + stearidonyl coenzyme a in the mitochondrion. Beta Oxidation of Fatty Acid, encoded by Acadm or Acads.
- FAD + stearidonyl coenzyme a => FADH2 + (2Z,6Z,9Z,12Z,15Z)-octadecapentenoyl-CoA in the mitochondrion. acyl-CoA dehydrogenase (n-3,C18:4), encoded by Acadl or Acadvl or Acad9.
- h2o + CoA + NAD+ + FAD + stearidonyl coenzyme a => acetyl-coa + H+ + NADH + FADH2 + (4Z,7Z,10Z,13Z)-hexadecatetraenoyl-CoA in the mitochondrion. Fatty Acid Beta Oxidation (C18:4->C16:4), Mitochondrial, encoded by (Acadl or Acadvl) and Hadha and Hadhb.
- 5 h2o + 5 CoA + 5 NAD+ + FAD + stearidonyl coenzyme a => 5 acetyl-coa + 5 H+ + 5 NADH + FADH2 + octanoyl-coa (n-c8:0coa) in the mitochondrion. Beta Oxidation of Fatty Acid, encoded by Acadm or Acads.
- 8 h2o + 8 CoA + 8 NAD+ + 4 FAD + stearidonyl coenzyme a => 9 acetyl-coa + 8 H+ + 8 NADH + 4 FADH2 in the mitochondrion. Enoyl Coenzyme A Hydratase, encoded by Hsd17b10 or Acadvl or Acadl or Acadm or Echs1 or Hadhb or Acaa2 or Acad9.
- 9 h2o + 9 CoA + 9 NAD+ + 4 FAD + timnodonyl coenzyme a => 10 acetyl-coa + 9 H+ + 9 NADH + 4 FADH2 in the mitochondrion. Enoyl Coenzyme A Hydratase, encoded by Hsd17b10 or Acadvl or Acadl or Acadm or Echs1 or Hadhb or Acaa2 or Acad9.
- FAD + docosa-4,7,10,13,16-pentaenoyl coenzyme a => FADH2 + 2,4,7,10,13,16-docosahexenoyl coenzyme a in the mitochondrion. Fatty Acid Beta Oxidation (C22:5->C22:6), Mitochondrial, encoded by Acadvl.
- H+ + NADPH + 2,4,7,10,13,16-docosahexenoyl coenzyme a => NADP+ + 3,7,10,13,16-docosapentenoyl coenzyme a in the mitochondrion. Fatty Acid Beta Oxidation (C22:6->C22:5), Mitochondrial, encoded by Decr1.
- 3,7,10,13,16-docosapentenoyl coenzyme a => 2,7,10,13,16-docosapentenoyl coenzyme a in the mitochondrion. Isomerization (C22:5), Mitochondrial, encoded by Eci1.
- h2o + CoA + NAD+ + 2,7,10,13,16-docosapentenoyl coenzyme a => acetyl-coa + H+ + NADH + 5,8,11,14-eicosatetraenoyl coenzyme a in the mitochondrion. Fatty Acid Beta Oxidation (C22:5->C20:4), Mitochondrial, encoded by Hadha and Hadhb.
- h2o + CoA + NAD+ + FAD + 5,8,11,14-eicosatetraenoyl coenzyme a => acetyl-coa + H+ + NADH + FADH2 + (3Z,6Z,9Z,12Z)-octadecatetraenoyl-CoA in the mitochondrion. Fatty Acid Beta Oxidation (C20:4->C18:4), Mitochondrial, encoded by (Acadvl or Acadl) and Hadha and Hadhb.
- 10 h2o + 10 CoA + 10 NAD+ + 5 FAD + docosa-4,7,10,13,16-pentaenoyl coenzyme a => 11 acetyl-coa + 10 H+ + 10 NADH + 5 FADH2 in the mitochondrion. Enoyl Coenzyme A Hydratase, encoded by Hsd17b10 or Acadvl or Acadl or Acadm or Echs1 or Hadhb or Acaa2 or Acad9.
- docosa-4,7,10,13,16-pentaenoyl coenzyme a + l-carnitine <=> CoA + Docosa-4,7,10,13,16-pentaenoyl carnitine in the cytosol. carnitine O-palmitoyltransferase, encoded by Cpt1c or Cpt1b or Cpt1a.
- h2o + adrenyl coenzyme a => H+ + CoA + adrenic acid in the cytosol. acyl-CoA thioesterase (C22:4), encoded by Acot7 or Acot11 or Acot13 or LOC100773433.
- atp c10h12n5o13p3 + CoA + adrenic acid => amp c10h12n5o7p + diphosphate + adrenyl coenzyme a in the cytosol. fatty-acid--CoA ligase, encoded by Acsl1 or Acsl3 or Slc27a2 or Slc27a2 or Acsl4 or Acsl6 or LOC100772169 or Acsbg2 or Acsl5 or LOC100773414.
- H+ + adrenyl coenzyme a + malonyl coa c24h33n7o19p3s => co2 + CoA + 3-oxo-tetracosa-9,12,15,18-all-cis-tetraenoyl-coa in the cytosol. Very-Long-Chain 3-Oxoacyl Coenzyme A Synthase, encoded by Elovl5 or Elovl1 or Elovl4 or Elovl3 or Elovl7 or LOC100763438 or Elovl2.
- H+ + NADPH + 3-oxo-tetracosa-9,12,15,18-all-cis-tetraenoyl-coa <=> NADP+ + 3(s)-hydroxy-tetracosa-12,15,18,21-all-cis-tetraenoyl-coa in the cytosol. RE3154, no gene assigned.
- H+ + NADPH + 3-oxo-tetracosa-12,15,18,21-all-cis-tetraenoyl-coa <=> NADP+ + 3(s)-hydroxy-tetracosa-12,15,18,21-all-cis-tetraenoyl-coa in the cytosol. RE3175, no gene assigned.
- 3(s)-hydroxy-tetracosa-12,15,18,21-all-cis-tetraenoyl-coa <=> h2o + trans,cis,cis,cis,cis-2,12,15,18,21-tetracosapentaenoyl-coa in the cytosol. RE3176, no gene assigned.
- H+ + NADPH + trans,cis,cis,cis,cis-2,12,15,18,21-tetracosapentaenoyl-coa <=> NADP+ + all-cis-12,15,18,21-tetracosatetraenoyl-coa in the cytosol. RE3173, no gene assigned.
- atp c10h12n5o13p3 + CoA + 12z,15z,18z,21z-tetracosatetraenoic acid <=> amp c10h12n5o7p + diphosphate + all-cis-12,15,18,21-tetracosatetraenoyl-coa in the cytosol. Long-Chain-Fatty-Acid Coenzyme A Ligase, encoded by Acsl4 or Acsbg1 or Acsl3 or Acsbg2 or Slc27a2 or Acsl1 or Acsl6 or Acsl5.
- h2o + all-cis-12,15,18,21-tetracosatetraenoyl-coa => H+ + CoA + 12z,15z,18z,21z-tetracosatetraenoic acid in the cytosol. Palmitoyl Coenzyme A Hydrolase, encoded by LOC100753222 or LOC100753824 or Acot7 or Baat or LOC100756541 or Them5 or Them4 or LOC100772859 or LOC100773433 or LOC118238884.
- l-carnitine + all-cis-12,15,18,21-tetracosatetraenoyl-coa <=> CoA + 12z,15z,18z,21z-tetracosatetraenoylcarnitine in the cytosol. Carnitine O-Palmitoyltransferase, encoded by Cpt1a or Cpt1c or Cpt1b.
- H+ + palmitoyl-coa (n-c16:0coa) + malonyl coa c24h33n7o19p3s <=> co2 + CoA + 3-oxooctadecanoyl-coa(4-) in the cytosol. GapFill-R07758, encoded by LOC100763438 or Elovl1 or Elovl7.
- H+ + palmitoyl-coa (n-c16:0coa) + malonyl coa c24h33n7o19p3s => co2 + CoA + 3-oxooctadecanoyl-coa(4-) in the cytosol. Very-Long-Chain 3-Oxoacyl Coenzyme A Synthase, encoded by Elovl5 or Elovl1 or Elovl4 or Elovl3 or Elovl7 or LOC100763438 or Elovl2.
- H+ + malonyl coa c24h33n7o19p3s + docosanoyl coenzyme a => co2 + CoA + 3-oxotetracosanoyl-coa in the cytosol. Very-Long-Chain 3-Oxoacyl Coenzyme A Synthase, encoded by Elovl5 or Elovl1 or Elovl4 or Elovl3 or Elovl7 or LOC100763438 or Elovl2.
- H+ + NADPH + 3-oxotetracosanoyl-coa <=> NADP+ + 3-hydroxytetracosanoyl-coa in the cytosol. RE0574 (EC 1.1.1.330), no gene assigned.
- 3-hydroxytetracosanoyl-coa <=> h2o + (2e)-tetracosenoyl-coa in the cytosol. RE0575, no gene assigned.
- H+ + NADPH + (2e)-tetracosenoyl-coa <=> NADP+ + Lignoceroyl coenzyme A in the cytosol. RE0576, no gene assigned.
- H+ + Lignoceroyl coenzyme A + malonyl coa c24h33n7o19p3s => co2 + CoA + 3-oxohexacosyl coenzyme a in the cytosol. Very-Long-Chain 3-Oxoacyl Coenzyme A Synthase, encoded by Elovl5 or Elovl1 or Elovl4 or Elovl3 or Elovl7 or LOC100763438 or Elovl2.
- H+ + NADPH + 3-oxohexacosyl coenzyme a => NADP+ + 3-hydroxyhexacosanoyl coenzyme a in the cytosol. Very-Long-Chain 3-Oxoacyl Coenzyme A Reductase, encoded by Hsd17b12.
- 3-hydroxyhexacosanoyl coenzyme a => h2o + (2e)-hexacosenoyl coenzyme a in the cytosol. Very-Long-Chain (3R)-3-Hydroxyacyl Coenzyme A Dehydratase, encoded by Hacd3 or Higd2a or Hacd1 or Hacd4 or Hacd2.
- H+ + NADPH + (2e)-hexacosenoyl coenzyme a => NADP+ + hexacosanoyl coa n c260coa c47h82n7o17p3s in the cytosol. Very-Long-Chain Enoyl Coenzyme A Reductase, encoded by Tecr or Tecrl.
- atp c10h12n5o13p3 + CoA + Hexacosanoic acid <=> amp c10h12n5o7p + diphosphate + hexacosanoyl coa n c260coa c47h82n7o17p3s in the cytosol. fatty-acid--CoA ligase (n-C26:0), encoded by Slc27a5.
- l-carnitine + hexacosanoyl coa n c260coa c47h82n7o17p3s <=> CoA + hexacosanoyl carnitine in the cytosol. carnitine O-palmitoyltransferase, encoded by Cpt1c or Cpt1b or Cpt1a.
- hexacosanoyl carnitine [cytosol] => hexacosanoyl carnitine [mitochondrion]. transport into the mitochondria (carnitine), encoded by Slc25a20.
- CoA + hexacosanoyl carnitine => l-carnitine + hexacosanoyl-coa (n-c26:0coa) in the mitochondrion. carnitine transferase, encoded by Cpt2.
- h2o + hexacosanoyl coa n c260coa c47h82n7o17p3s => H+ + CoA + Hexacosanoic acid in the cytosol. Palmitoyl Coenzyme A Hydrolase, encoded by LOC100753222 or LOC100753824 or Acot7 or Baat or LOC100756541 or Them5 or Them4 or LOC100772859 or LOC100773433 or LOC118238884.
- l-carnitine + Lignoceroyl coenzyme A <=> CoA + Tetracosanoyl-carnitine in the cytosol. carnitine O-palmitoyltransferase, encoded by Cpt1c or Cpt1b or Cpt1a.
- Tetracosanoyl-carnitine [cytosol] => Tetracosanoyl-carnitine [mitochondrion]. transport into the mitochondria (carnitine), encoded by Slc25a20.
- CoA + Tetracosanoyl-carnitine => l-carnitine + Lignoceroyl coenzyme A in the mitochondrion. transport into the mitochondria (carnitine), encoded by Cpt2.
- h2o + Lignoceroyl coenzyme A <=> CoA + H+ + lignocerate; tetracosanoic acid in the mitochondrion. RE0579, encoded by LOC100772859 or Acot7.